L-tryptophan degradation V (side chain pathway) in an organism or community that the file does not name
Subsystem of filtered-Reactions.tbl (DriesClose/Validation-PaRMMoSaHN), a genome-scale metabolic model of an organism or community that the file does not name. It holds 17 reactions and 8 genes.

reaction | equation | compartment | EC | gene rule | PMID
Ethanol:NAD+ oxidoreductase | NAD + Ethanol <-> H+ + NADH + Acetaldehyde | cytosol | 1.1.1.1 | NOEMGP_11310 or NOEMGP_12045 or NOEMGP_12995 | -
Glycerol:NAD+ oxidoreductase | NAD + Glycerol <-> H+ + NADH + D-Glyceraldehyde | cytosol | 1.1.1.1 | NOEMGP_01005 or NOEMGP_01010 or NOEMGP_06640 or NOEMGP_11310 or NOEMGP_12045 or NOEMGP_12995 | -
Retinol:NAD+ oxidoreductase | NAD + Retinol <-> H+ + NADH + Retinal | cytosol | 1.1.1.1 | NOEMGP_11310 or NOEMGP_12045 or NOEMGP_12995 | -
Propane-1,3-diol:NAD+ 1-oxidoreductase | H+ + NADH + Propanal <-> NAD + Optal | cytosol | 1.1.1.1 | NOEMGP_11310 or NOEMGP_12045 or NOEMGP_12995 or NOEMGP_14250 or NOEMGP_14885 | -
Phenylethylalcohol:NAD+ oxidoreductase | NAD + 2-phenylethanol <-> H+ + NADH + alpha-Tolualdehyde | cytosol | 1.1.1.1 | NOEMGP_11310 or NOEMGP_12045 or NOEMGP_12995 | -
4-Hydroxyphenylethanol:NAD+ oxidoreductase | NAD + Tyrosol <-> H+ + NADH + 4-Hydroxyphenylacetaldehyde | cytosol | 1.1.1.1 | NOEMGP_11310 or NOEMGP_12045 or NOEMGP_12995 | -
rxn03282 | NAD + 5beta-Cholestane-3alpha,7alpha,26-triol <-> H+ + NADH + 3alpha,7alpha-Dihydroxy-5beta-cholestan-26-al | cytosol | 1.1.1.1 | NOEMGP_11310 or NOEMGP_12045 or NOEMGP_12995 | -
3,4-Dihydroxyphenylethyleneglycol:NAD+ oxidoreductase | NAD + 3,4-Dihydroxyphenylethyleneglycol <-> H+ + NADH + 3,4-Dihydroxymandelaldehyde | cytosol | 1.1.1.1 | NOEMGP_11310 or NOEMGP_12045 or NOEMGP_12995 | -
3-Methylbutanol:NAD(P) oxidoreductase | NAD + Isoamyl alcohol <-> H+ + NADH + 3-Methylbutanal | cytosol | 1.1.1.1 | NOEMGP_11310 or NOEMGP_12045 or NOEMGP_12995 | -
1-hydroxymethylnaphthalene:NAD+ oxidoreductase | NAD + 1-Naphthalenemethanol <-> H+ + NADH + 1-Naphthaldehyde | cytosol | 1.1.1.1 | NOEMGP_11310 or NOEMGP_12045 or NOEMGP_12995 | -
(2-naphthyl)methanol:NAD+ oxidoreductase | NAD + (2-Naphthyl)methanol <-> H+ + NADH + 2-Naphthaldehyde | cytosol | 1.1.1.1 | NOEMGP_11310 or NOEMGP_12045 or NOEMGP_12995 | -
Trichloroethanol:NAD+ oxidoreductase | H+ + NADH + Chloral hydrate -> H2O + NAD + Trichloroethanol | cytosol | 1.1.1.1 | NOEMGP_11310 or NOEMGP_12045 or NOEMGP_12995 | -
alcophosphamide:NAD+ oxidoreductase | H+ + NADH + Aldophosphamide <-> NAD + Alcophosphamide | cytosol | 1.1.1.1 | NOEMGP_11310 or NOEMGP_12045 or NOEMGP_12995 | -
2-phenyl-1,3-propanediol monocarbamate:NAD+ oxidoreductase | NAD + 2-Phenyl-1,3-propanediol monocarbamate <-> H+ + NADH + 3-Carbamoyl-2-phenylpropionaldehyde | cytosol | 1.1.1.1 | NOEMGP_11310 or NOEMGP_12045 or NOEMGP_12995 | -
4-hydroxy-5-phenyltetrahydro-1,3-oxazin-2-one:NAD+ oxidoreductase | NAD + 4-Hydroxy-5-phenyltetrahydro-1,3-oxazin-2-one <-> H+ + NADH + 5-Phenyl-1,3-oxazinane-2,4-dione | cytosol | 1.1.1.1 | NOEMGP_11310 or NOEMGP_12045 or NOEMGP_12995 | -
trans-3-Chloro-2-propene-1-ol:NAD+ oxidoreductase | NAD + trans-3-Chloro-2-propene-1-ol <-> H+ + NADH + 3-Chloroallyl aldehyde | cytosol | 1.1.1.1 | NOEMGP_11310 or NOEMGP_12045 or NOEMGP_12995 | -
cis-3-Chloro-2-propene-1-ol:NAD+ oxidoreductase | NAD + cis-3-Chloro-2-propene-1-ol <-> H+ + NADH + cis-3-Chloroallyl aldehyde | cytosol | 1.1.1.1 | NOEMGP_11310 or NOEMGP_12045 or NOEMGP_12995 | -